TCA cycle VI (Helicobacter) in an organism or community that the file does not name
Subsystem of filtered-Reactions.tbl (DriesClose/Validation-PaRMMoSaHN), a genome-scale metabolic model of an organism or community that the file does not name. It holds 16 reactions and 4 genes.

- H2O + Acetyl-CoA + Oxaloacetate → H+ + CoA + Citrate in the cytosol. acetyl-CoA:oxaloacetate C-acetyltransferase (thioester-hydrolysing) (EC 2.3.3.3, 2.3.3.16, 2.3.3.1, 4.1.3.7), encoded by BPNJPA_09110.
- Citrate ⇌ Isocitrate in the cytosol. citrate hydroxymutase (EC 4.2.1.3, 4.2.1.4), encoded by BPNJPA_03405 or BPNJPA_05040.
- NADP + Isocitrate → CO2 + 2-Oxoglutarate + NADPH in the cytosol. Isocitrate:NADP+ oxidoreductase (decarboxylating) (EC 1.1.1.42), encoded by BPNJPA_09100.
- CO2 + H+ + Succinyl-CoA + 2 Reducedferredoxin ⇌ 2-Oxoglutarate + CoA + 2 Oxidizedferredoxin in the cytosol. 2-oxoglutarate synthase (EC 1.2.7.3, 1.2.7.9), no gene assigned.
- NADP + Isocitrate ⇌ H+ + NADPH + Oxalosuccinate in the cytosol. Isocitrate:NADP+ oxidoreductase (decarboxylating) (EC 1.1.1.42), encoded by BPNJPA_09100.
- H+ + Oxalosuccinate → CO2 + 2-Oxoglutarate in the cytosol. oxalosuccinate carboxy-lyase (2-oxoglutarate-forming) (EC 1.1.1.42), encoded by BPNJPA_09100.
- NADP + D-threo-Isocitric acid ⇌ H+ + NADPH + Oxalosuccinate in the cytosol. Isocitrate:NADP+ oxidoreductase (EC 1.1.1.42), encoded by BPNJPA_09100.
- NADP + D-erythro-Isocitric acid ⇌ H+ + NADPH + Oxalosuccinate in the cytosol. Isocitrate:NADP+ oxidoreductase (EC 1.1.1.42), encoded by BPNJPA_09100.
- Isocitrate ⇌ H2O + cis-Aconitate in the cytosol. isocitrate hydro-lyase (cis-aconitate-forming) (EC 4.2.1.3, 4.2.1.4), encoded by BPNJPA_03405 or BPNJPA_05040.
- Citrate ⇌ H2O + cis-Aconitate in the cytosol. citrate hydro-lyase (cis-aconitate-forming) (EC 4.2.1.3, 4.2.1.4), encoded by BPNJPA_03405 or BPNJPA_05040.
- D-threo-Isocitric acid ⇌ H2O + cis-Aconitate in the cytosol. isocitrate hydro-lyase (cis-aconitate-forming) (EC 4.2.1.3, 4.2.1.4), encoded by BPNJPA_03405 or BPNJPA_05040.
- D-erythro-Isocitric acid ⇌ H2O + cis-Aconitate in the cytosol. isocitrate hydro-lyase (cis-aconitate-forming) (EC 4.2.1.3, 4.2.1.4), encoded by BPNJPA_03405 or BPNJPA_05040.
- Citrate ⇌ D-threo-Isocitric acid in the cytosol. citrate hydroxymutase (EC 4.2.1.3, 4.2.1.4), encoded by BPNJPA_03405 or BPNJPA_05040.
- NADP + D-threo-Isocitric acid → CO2 + 2-Oxoglutarate + NADPH in the cytosol. Isocitrate:NADP+ oxidoreductase (decarboxylating) (EC 1.1.1.42), encoded by BPNJPA_09100.
- Citrate ⇌ D-erythro-Isocitric acid in the cytosol. citrate hydroxymutase (EC 4.2.1.3, 4.2.1.4), encoded by BPNJPA_03405 or BPNJPA_05040.
- NADP + D-erythro-Isocitric acid → CO2 + 2-Oxoglutarate + NADPH in the cytosol. Isocitrate:NADP+ oxidoreductase (decarboxylating) (EC 1.1.1.42), encoded by BPNJPA_09100.

Genes: BPNJPA_09100, BPNJPA_09110, BPNJPA_03405, BPNJPA_05040